Purine metabolism - Rhodococcus sp. PD04
KEGG pathway rhpd00230
Organism: Rhodococcus sp. PD04 (Prokaryotes > Bacteria > Actinomycetota > Rhodococcus)
Genes are placed on KEGG's reference pathway by orthology. The organism may not use every step.
Only part of this genome's gene assignments is listed here.
Class: Metabolism > Nucleotide metabolism

[De novo purine biosynthesis, PRPP + glutamine => IMP (module M00048, complete in this genome)]
(1) 5-Phospho-alpha-D-ribose 1-diphosphate + L-Glutamine => 5-Phosphoribosylamine. 5-Phosphoribosylamine + Diphosphate + L-Glutamate <=> L-Glutamine + 5-Phospho-alpha-D-ribose 1-diphosphate + H2O (R01072, EC 2.4.2.14). Catalysed by amidophosphoribosyltransferase: purF (U9J23_03710).
(2) 5-Phosphoribosylamine => 5'-Phosphoribosylglycinamide. ATP + 5-Phosphoribosylamine + Glycine <=> ADP + Orthophosphate + 5'-Phosphoribosylglycinamide (R04144, EC 6.3.4.13). Catalysed by phosphoribosylamine---glycine ligase: purD (U9J23_03395).
(3) 5'-Phosphoribosylglycinamide => 5'-Phosphoribosyl-N-formylglycinamide. 10-Formyltetrahydrofolate + 5'-Phosphoribosylglycinamide <=> Tetrahydrofolate + 5'-Phosphoribosyl-N-formylglycinamide (R04325, EC 2.1.2.2). Catalysed by phosphoribosylglycinamide formyltransferase 1: purN (U9J23_05080).
(4) 5'-Phosphoribosyl-N-formylglycinamide => 2-(Formamido)-N1-(5'-phosphoribosyl)acetamidine. ATP + 5'-Phosphoribosyl-N-formylglycinamide + L-Glutamine + H2O <=> ADP + Orthophosphate + 2-(Formamido)-N1-(5'-phosphoribosyl)acetamidine + L-Glutamate (R04463, EC 6.3.5.3). Catalysed by phosphoribosylformylglycinamidine synthase subunit PurS: purS (U9J23_03665); phosphoribosylformylglycinamidine synthase subunit PurQ / glutaminase: purQ (U9J23_03670); phosphoribosylformylglycinamidine synthase subunit PurL: purL (U9J23_03690).
(5) 2-(Formamido)-N1-(5'-phosphoribosyl)acetamidine => Aminoimidazole ribotide. ATP + 2-(Formamido)-N1-(5'-phosphoribosyl)acetamidine <=> ADP + Orthophosphate + Aminoimidazole ribotide (R04208, EC 6.3.3.1). Catalysed by phosphoribosylformylglycinamidine cyclo-ligase: purM (U9J23_03715).
(6) Aminoimidazole ribotide => 5-Carboxyamino-1-(5-phospho-D-ribosyl)imidazole. ATP + Aminoimidazole ribotide + HCO3- <=> ADP + Orthophosphate + 5-Carboxyamino-1-(5-phospho-D-ribosyl)imidazole (R07404, EC 6.3.4.18). Catalysed by 5-(carboxyamino)imidazole ribonucleotide synthase: U9J23_16455.
(7) 5-Carboxyamino-1-(5-phospho-D-ribosyl)imidazole <=> 1-(5-Phospho-D-ribosyl)-5-amino-4-imidazolecarboxylate (R07405, EC 5.4.99.18). Catalysed by 5-(carboxyamino)imidazole ribonucleotide mutase: purE (U9J23_16450).
(8) 1-(5-Phospho-D-ribosyl)-5-amino-4-imidazolecarboxylate <=> 1-(5'-Phosphoribosyl)-5-amino-4-(N-succinocarboxamide)-imidazole. ATP + 1-(5-Phospho-D-ribosyl)-5-amino-4-imidazolecarboxylate + L-Aspartate <=> ADP + Orthophosphate + 1-(5'-Phosphoribosyl)-5-amino-4-(N-succinocarboxamide)-imidazole (R04591, EC 6.3.2.6). Catalysed by phosphoribosylaminoimidazole-succinocarboxamide synthase: U9J23_03540.
(9) 1-(5'-Phosphoribosyl)-5-amino-4-(N-succinocarboxamide)-imidazole <=> 1-(5'-Phosphoribosyl)-5-amino-4-imidazolecarboxamide. 1-(5'-Phosphoribosyl)-5-amino-4-(N-succinocarboxamide)-imidazole <=> Fumarate + 1-(5'-Phosphoribosyl)-5-amino-4-imidazolecarboxamide (R04559, EC 4.3.2.2). Catalysed by adenylosuccinate lyase: purB (U9J23_03420).
(10) 1-(5'-Phosphoribosyl)-5-amino-4-imidazolecarboxamide => 1-(5'-Phosphoribosyl)-5-formamido-4-imidazolecarboxamide. 10-Formyltetrahydrofolate + 1-(5'-Phosphoribosyl)-5-amino-4-imidazolecarboxamide <=> Tetrahydrofolate + 1-(5'-Phosphoribosyl)-5-formamido-4-imidazolecarboxamide (R04560, EC 2.1.2.3). Catalysed by phosphoribosylaminoimidazolecarboxamide formyltransferase / IMP cyclohydrolase: purH (U9J23_05085).
(11) 1-(5'-Phosphoribosyl)-5-formamido-4-imidazolecarboxamide <=> IMP. IMP + H2O <=> 1-(5'-Phosphoribosyl)-5-formamido-4-imidazolecarboxamide (R01127, EC 3.5.4.10). Catalysed by phosphoribosylaminoimidazolecarboxamide formyltransferase / IMP cyclohydrolase: purH.

[Purine degradation, xanthine => urea (module M00546, complete in this genome)]
(1) Xanthine => Urate. Xanthine + NAD+ + H2O <=> Urate + NADH + H+ (R02103, EC 1.17.1.4). Catalysed by xanthine dehydrogenase YagR molybdenum-binding subunit: U9J23_15730; xanthine dehydrogenase YagS FAD-binding subunit: U9J23_15735; xanthine dehydrogenase iron-sulfur-binding subunit: U9J23_19845.
(2) Urate => 5-Hydroxyisourate. Urate + Oxygen + H2O <=> 5-Hydroxyisourate + Hydrogen peroxide (R02106, EC 1.7.3.3). Catalysed by urate oxidase: pucL (U9J23_06400).
(3) 5-Hydroxyisourate => 5-Hydroxy-2-oxo-4-ureido-2,5-dihydro-1H-imidazole-5-carboxylate. 5-Hydroxyisourate + H2O <=> 5-Hydroxy-2-oxo-4-ureido-2,5-dihydro-1H-imidazole-5-carboxylate (R06601, EC 3.5.2.17). Catalysed by 5-hydroxyisourate hydrolase: uraH (U9J23_06405).
(4) 5-Hydroxy-2-oxo-4-ureido-2,5-dihydro-1H-imidazole-5-carboxylate => (S)-Allantoin. 5-Hydroxy-2-oxo-4-ureido-2,5-dihydro-1H-imidazole-5-carboxylate <=> (S)-Allantoin + CO2 (R06604, EC 4.1.1.97). Catalysed by 2-oxo-4-hydroxy-4-carboxy-5-ureidoimidazoline decarboxylase: uraD (U9J23_06410).
(5) (S)-Allantoin <=> Allantoate. (S)-Allantoin + H2O <=> Allantoate (R02425, EC 3.5.2.5). Catalysed by allantoinase: allB (U9J23_06285).
(6) Allantoate <=> Urea. Allantoate + H2O <=> (S)-Ureidoglycolate + Urea (R02422, EC 3.5.3.4). Catalysed by allantoicase: alc (U9J23_06290).

[Guanine ribonucleotide biosynthesis, IMP => GDP,GTP (module M00050, complete in this genome)]
(1) IMP => Xanthosine 5'-phosphate. IMP + NAD+ + H2O <=> Xanthosine 5'-phosphate + NADH + H+ (R01130, EC 1.1.1.205). Catalysed by IMP dehydrogenase: U9J23_16950, guaB (U9J23_16955).
(2) Xanthosine 5'-phosphate => GMP. ATP + Xanthosine 5'-phosphate + Ammonia <=> AMP + Diphosphate + GMP (R01230, EC 6.3.5.2). Catalysed by GMP synthase (glutamine-hydrolysing): guaA (U9J23_16940). Alternatively: ATP + Xanthosine 5'-phosphate + L-Glutamine + H2O <=> AMP + Diphosphate + GMP + L-Glutamate (R01231, EC 6.3.5.2). Catalysed by GMP synthase (glutamine-hydrolysing): guaA.
(3) GMP <=> GDP. ATP + GMP <=> ADP + GDP (R00332, EC 2.7.4.8). Catalysed by guanylate kinase: gmk (U9J23_10910).
(4) GDP <=> GTP. ATP + GDP <=> ADP + GTP (R00330, EC 2.7.4.6). Catalysed by nucleoside-diphosphate kinase: ndk (U9J23_09305).

[Adenine ribonucleotide biosynthesis, IMP => ADP,ATP (module M00049, complete in this genome)]
(1) IMP => N6-(1,2-Dicarboxyethyl)-AMP. GTP + IMP + L-Aspartate <=> GDP + Orthophosphate + N6-(1,2-Dicarboxyethyl)-AMP (R01135, EC 6.3.4.4). Catalysed by adenylosuccinate synthase: U9J23_19060.
(2) N6-(1,2-Dicarboxyethyl)-AMP => AMP. N6-(1,2-Dicarboxyethyl)-AMP <=> Fumarate + AMP (R01083, EC 4.3.2.2). Catalysed by adenylosuccinate lyase: purB.
(3) AMP <=> ADP. ATP + AMP <=> 2 ADP (R00127, EC 2.7.4.3). Catalysed by adenylate kinase: U9J23_17185.
(4) ADP <=> ATP. ATP + NDP <=> ADP + Nucleoside triphosphate (R00331, EC 2.7.4.6). Catalysed by nucleoside-diphosphate kinase: ndk.

[Deoxyribonucleotide biosynthesis, ADP/GDP/CDP/UDP => dATP/dGTP/dCTP/dUTP (module M00053, complete in this genome)]
(1) ADP => dADP. dADP + Thioredoxin disulfide + H2O <=> Thioredoxin + ADP (R02017, EC 1.17.4.1). Catalysed by ribonucleoside-diphosphate reductase alpha chain: nrdE (U9J23_15690), U9J23_19020; ribonucleoside-diphosphate reductase beta chain: U9J23_00120, nrdF (U9J23_15685).
(2) dADP <=> dATP. ATP + dADP <=> ADP + dATP (R01137, EC 2.7.4.6). Catalysed by nucleoside-diphosphate kinase: ndk.
(3) New starting compound: GDP => dGDP. dGDP + Thioredoxin disulfide + H2O <=> GDP + Thioredoxin (R02019, EC 1.17.4.1). Catalysed by ribonucleoside-diphosphate reductase alpha chain: nrdE, U9J23_19020; ribonucleoside-diphosphate reductase beta chain: U9J23_00120, nrdF.
(4) dGDP <=> dGTP. ATP + dGDP <=> ADP + dGTP (R01857, EC 2.7.4.6). Catalysed by nucleoside-diphosphate kinase: ndk.
(5) New starting compound: CDP => dCDP. dCDP + Thioredoxin disulfide + H2O <=> Thioredoxin + CDP (R02024, EC 1.17.4.1). Catalysed by ribonucleoside-diphosphate reductase alpha chain: nrdE, U9J23_19020; ribonucleoside-diphosphate reductase beta chain: U9J23_00120, nrdF.
(6) dCDP => dCTP. ATP + dCDP <=> ADP + dCTP (R02326, EC 2.7.4.6). Catalysed by nucleoside-diphosphate kinase: ndk.
(7) New starting compound: UDP => dUDP. dUDP + Thioredoxin disulfide + H2O <=> Thioredoxin + UDP (R02018, EC 1.17.4.1). Catalysed by ribonucleoside-diphosphate reductase alpha chain: nrdE, U9J23_19020; ribonucleoside-diphosphate reductase beta chain: U9J23_00120, nrdF.
(8) dUDP => dUTP. ATP + dUDP <=> ADP + dUTP (R02331, EC 2.7.4.6). Catalysed by nucleoside-diphosphate kinase: ndk.

[Adenine ribonucleotide degradation, AMP => Urate (module M00958, partly present)]
(1) AMP => IMP. Reaction R00181.
(2) IMP => Inosine. IMP + H2O <=> Inosine + Orthophosphate (R01126, EC 3.1.3.5). Catalysed by 5'-nucleotidase: U9J23_01315, U9J23_12315; 5'-nucleotidase: U9J23_12435; 5'/3'-nucleotidase: U9J23_18355.
(3) From the substrate of step 1: AMP => Adenosine. AMP + H2O <=> Adenosine + Orthophosphate (R00183, EC 3.1.3.5). Catalysed by 5'-nucleotidase: U9J23_01315, U9J23_12315; 5'-nucleotidase: U9J23_12435; 5'/3'-nucleotidase: U9J23_18355.
(4) Adenosine => Inosine. Adenosine + H2O <=> Inosine + Ammonia (R01560, EC 3.5.4.4). Catalysed by adenosine deaminase: U9J23_16700; purine-nucleoside/S-methyl-5'-thioadenosine phosphorylase / adenosine deaminase: pgeF (U9J23_14415).
(5) Inosine <=> Hypoxanthine. Inosine + Orthophosphate <=> Hypoxanthine + alpha-D-Ribose 1-phosphate (R01863, EC 2.4.2.1). Catalysed by purine-nucleoside phosphorylase: U9J23_16655; purine-nucleoside/S-methyl-5'-thioadenosine phosphorylase / adenosine deaminase: pgeF; purine/pyrimidine-nucleoside phosphorylase: U9J23_12210.
(6) Hypoxanthine => Xanthine. Hypoxanthine + NAD+ + H2O <=> Xanthine + NADH + H+ (R01768, EC 1.17.1.4). Catalysed by xanthine dehydrogenase YagR molybdenum-binding subunit: U9J23_15730; xanthine dehydrogenase YagS FAD-binding subunit: U9J23_15735; xanthine dehydrogenase iron-sulfur-binding subunit: U9J23_19845.
(7) Xanthine => Urate. Reaction R02103 (U9J23_15730, U9J23_15735, U9J23_19845), as in step 1 of module M00546.

[Guanine ribonucleotide degradation, GMP => Urate (module M00959, partly present)]
(1) GMP => Guanosine. GMP + H2O <=> Guanosine + Orthophosphate (R01227, EC 3.1.3.5). Catalysed by 5'-nucleotidase: U9J23_01315, U9J23_12315; 5'-nucleotidase: U9J23_12435; 5'/3'-nucleotidase: U9J23_18355.
(2) Guanosine <=> Guanine. Guanosine + Orthophosphate <=> Guanine + alpha-D-Ribose 1-phosphate (R02147, EC 2.4.2.1). Catalysed by purine-nucleoside phosphorylase: U9J23_16655; purine-nucleoside/S-methyl-5'-thioadenosine phosphorylase / adenosine deaminase: pgeF; purine/pyrimidine-nucleoside phosphorylase: U9J23_12210.
(3) Guanine => Xanthine. Reaction R01676.
(4) Xanthine => Urate. Reaction R02103 (U9J23_15730, U9J23_15735, U9J23_19845), as in step 1 of module M00546.

[Further reactions]
* D-Ribose 5-phosphate => 5-Phospho-alpha-D-ribose 1-diphosphate. ATP + D-Ribose 5-phosphate <=> AMP + 5-Phospho-alpha-D-ribose 1-diphosphate (R01049, EC 2.7.6.1). Catalysed by ribose-phosphate pyrophosphokinase: U9J23_05510, U9J23_25730.
* 1-(5'-Phosphoribosyl)-5-amino-4-imidazolecarboxamide <=> 5-Amino-4-imidazolecarboxyamide. 1-(5'-Phosphoribosyl)-5-amino-4-imidazolecarboxamide + Diphosphate <=> 5-Amino-4-imidazolecarboxyamide + 5-Phospho-alpha-D-ribose 1-diphosphate (R04378, EC 2.4.2.7). Catalysed by adenine phosphoribosyltransferase: U9J23_10635.
* Adenine => Hypoxanthine. Adenine + H2O <=> Hypoxanthine + Ammonia (R01244, EC 3.5.4.2). Catalysed by adenine deaminase: U9J23_06895.
* Hypoxanthine => IMP. IMP + Diphosphate <=> Hypoxanthine + 5-Phospho-alpha-D-ribose 1-diphosphate (R01132, EC 2.4.2.8). Catalysed by hypoxanthine phosphoribosyltransferase: hpt (U9J23_02370).
* Adenine <=> Deoxyadenosine. Deoxyadenosine + Orthophosphate <=> Adenine + 2-Deoxy-D-ribose 1-phosphate (R02557, EC 2.4.2.1). Catalysed by purine-nucleoside phosphorylase: U9J23_16655.
* dAMP <=> dADP. ATP + dAMP <=> ADP + dADP (R01547, EC 2.7.4.3). Catalysed by adenylate kinase: U9J23_17185.
* dAMP <=> Deoxyadenosine. dAMP + H2O <=> Deoxyadenosine + Orthophosphate (R02088, EC 3.1.3.5). Catalysed by 5'-nucleotidase: U9J23_01315, U9J23_12315; 5'-nucleotidase: U9J23_12435; 5'/3'-nucleotidase: U9J23_18355.
* Deoxyadenosine => Deoxyinosine. Deoxyadenosine + H2O <=> Deoxyinosine + Ammonia (R02556, EC 3.5.4.4). Catalysed by adenosine deaminase: U9J23_16700.
* Deoxyinosine <=> Hypoxanthine. Deoxyinosine + Orthophosphate <=> Hypoxanthine + 2-Deoxy-D-ribose 1-phosphate (R02748, EC 2.4.2.1). Catalysed by purine-nucleoside phosphorylase: U9J23_16655.
* AMP <=> Adenine. AMP + Diphosphate <=> Adenine + 5-Phospho-alpha-D-ribose 1-diphosphate (R00190, EC 2.4.2.7). Catalysed by adenine phosphoribosyltransferase: U9J23_10635.
* Inosine => Hypoxanthine. Inosine + H2O <=> Hypoxanthine + D-Ribose (R01770, EC 3.2.2.1). Catalysed by purine nucleosidase: U9J23_23300.
* Adenosine <=> AMP. ATP + Adenosine <=> ADP + AMP (R00185, EC 2.7.1.20). Catalysed by adenosine kinase: U9J23_14680.
* Adenosine => Adenine. Adenosine + H2O <=> Adenine + D-Ribose (R01245, EC 3.2.2.1). Catalysed by purine nucleosidase: U9J23_23300.
* Adenosine <=> Adenine. Adenosine + Orthophosphate <=> Adenine + alpha-D-Ribose 1-phosphate (R01561, EC 2.4.2.1). Catalysed by purine-nucleoside phosphorylase: U9J23_16655; purine-nucleoside/S-methyl-5'-thioadenosine phosphorylase / adenosine deaminase: pgeF; purine/pyrimidine-nucleoside phosphorylase: U9J23_12210.
* Xanthine => Xanthosine 5'-phosphate. Xanthosine 5'-phosphate + Diphosphate <=> Xanthine + 5-Phospho-alpha-D-ribose 1-diphosphate (R02142, EC 2.4.2.8). Catalysed by hypoxanthine phosphoribosyltransferase: hpt.
* Xanthosine 5'-phosphate => Xanthosine. Xanthosine 5'-phosphate + H2O <=> Xanthosine + Orthophosphate (R02719, EC 3.1.3.5). Catalysed by 5'-nucleotidase: U9J23_01315, U9J23_12315; 5'-nucleotidase: U9J23_12435; 5'/3'-nucleotidase: U9J23_18355.
* Xanthosine => Xanthine. Xanthosine + H2O <=> Xanthine + D-Ribose (R02143, EC 3.2.2.1). Catalysed by purine nucleosidase: U9J23_23300.
* Xanthosine <=> Xanthine. Xanthosine + Orthophosphate <=> Xanthine + alpha-D-Ribose 1-phosphate (R02297, EC 2.4.2.1). Catalysed by purine-nucleoside phosphorylase: U9J23_16655; purine/pyrimidine-nucleoside phosphorylase: U9J23_12210.
* (S)-Allantoin <=> (R)(-)-Allantoin (R03925, EC 5.1.99.3). Catalysed by allantoin racemase: U9J23_04105.
* Urea => HCO3- + Ammonia. Urea + 2 H2O <=> HCO3- + 2 Ammonia (R13420, EC 3.5.1.5). Catalysed by urease subunit alpha: U9J23_12085; urease subunit beta: ureB (U9J23_12090); urease subunit gamma: U9J23_12095.
* ADP => P1,P4-Bis(5'-adenosyl)tetraphosphate. ADP + ATP <=> Orthophosphate + P1,P4-Bis(5'-adenosyl)tetraphosphate (R00126, EC 2.7.7.53). Catalysed by ATP adenylyltransferase: U9J23_10535.
* ATP => AMP. ATP + H2O <=> AMP + Diphosphate (R00087, EC 3.6.1.9). Catalysed by nucleoside triphosphate diphosphatase: U9J23_05550.
* ATP => 3',5'-Cyclic AMP. ATP <=> 3',5'-Cyclic AMP + Diphosphate (R00089, EC 4.6.1.1). Catalysed by adenylate cyclase: U9J23_20675, U9J23_21725.
* 3',5'-Cyclic AMP => AMP. 3',5'-Cyclic AMP + H2O <=> AMP (R00191, EC 3.1.4.53). Catalysed by 3',5'-cyclic-AMP phosphodiesterase: U9J23_07260.
* Guanosine => Guanine. Guanosine + H2O <=> Guanine + D-Ribose (R01677, EC 3.2.2.1). Catalysed by purine nucleosidase: U9J23_23300.
* Guanine => GMP. GMP + Diphosphate <=> Guanine + 5-Phospho-alpha-D-ribose 1-diphosphate (R01229, EC 2.4.2.8). Catalysed by hypoxanthine phosphoribosyltransferase: hpt.
* dGTP => dGMP. dGTP + H2O <=> dGMP + Diphosphate (R01855, EC 3.6.1.-). Catalysed by XTP/dITP diphosphohydrolase: rdgB (U9J23_08625).
* dGMP <=> Deoxyguanosine. dGMP + H2O <=> Deoxyguanosine + Orthophosphate (R01968, EC 3.1.3.5). Catalysed by 5'-nucleotidase: U9J23_01315, U9J23_12315; 5'-nucleotidase: U9J23_12435; 5'/3'-nucleotidase: U9J23_18355.
* dGMP <=> dGDP. ATP + dGMP <=> ADP + dGDP (R02090, EC 2.7.4.8). Catalysed by guanylate kinase: gmk.
* N6-Succino-2-amino-2'-deoxyadenylate => dZMP. N6-Succino-2-amino-2'-deoxyadenylate <=> dZMP + Fumarate (R12851, EC 4.3.2.2). Catalysed by adenylosuccinate lyase: purB.
* dZMP => dZDP. dZMP + ATP <=> dZDP + ADP (R12852, EC 2.7.4.8). Catalysed by guanylate kinase: gmk.
* dZDP => dZTP. dZDP + ATP <=> dZTP + ADP (R12853, EC 2.7.4.6). Catalysed by nucleoside-diphosphate kinase: ndk.
* Deoxyguanosine <=> Guanine. Deoxyguanosine + Orthophosphate <=> Guanine + 2-Deoxy-D-ribose 1-phosphate (R01969, EC 2.4.2.1). Catalysed by purine-nucleoside phosphorylase: U9J23_16655.
* dGTP => Deoxyguanosine. dGTP + H2O <=> Deoxyguanosine + Triphosphate (R01856, EC 3.1.5.1). Catalysed by dGTPase: U9J23_15015.
* GTP => GMP. GTP + H2O <=> GMP + Diphosphate (R00426, EC 3.6.1.9). Catalysed by nucleoside triphosphate diphosphatase: U9J23_05550.
* GTP => Guanosine 3'-diphosphate 5'-triphosphate. ATP + GTP <=> AMP + Guanosine 3'-diphosphate 5'-triphosphate (R00429, EC 2.7.6.5). Catalysed by GTP diphosphokinase / guanosine-3',5'-bis(diphosphate) 3'-diphosphatase: U9J23_10640; GTP pyrophosphokinase: U9J23_21685.
* Guanosine 3'-diphosphate 5'-triphosphate <=> Guanosine 3',5'-bis(diphosphate). Guanosine 3'-diphosphate 5'-triphosphate + H2O <=> Guanosine 3',5'-bis(diphosphate) + Orthophosphate (R03409, EC 3.6.1.11, 3.6.1.40). Catalysed by exopolyphosphatase / guanosine-5'-triphosphate,3'-diphosphate pyrophosphatase: U9J23_05625, U9J23_18105.
* Guanosine 3',5'-bis(diphosphate) <=> GDP. Guanosine 3',5'-bis(diphosphate) + H2O <=> GDP + Diphosphate (R00336, EC 3.1.7.2). Catalysed by GTP diphosphokinase / guanosine-3',5'-bis(diphosphate) 3'-diphosphatase: U9J23_10640.
* GTP => 3',5'-Cyclic GMP. GTP <=> 3',5'-Cyclic GMP + Diphosphate (R00434, EC 4.6.1.1). Catalysed by adenylate cyclase: U9J23_20675, U9J23_21725.
* IDP <=> ITP. ATP + IDP <=> ADP + ITP (R00722, EC 2.7.4.6). Catalysed by nucleoside-diphosphate kinase: ndk.
* ITP => IMP. ITP + H2O <=> IMP + Diphosphate (R00720, EC 3.6.1.66). Catalysed by XTP/dITP diphosphohydrolase: rdgB; nucleoside triphosphate diphosphatase: U9J23_05550.
* alpha-D-Ribose 1-phosphate <=> D-Ribose 5-phosphate (R01057, EC 5.4.2.2). Catalysed by phosphoglucomutase: pgm (U9J23_15930).
* XTP => Xanthosine 5'-phosphate. XTP + H2O <=> Xanthosine 5'-phosphate + Diphosphate (R02720, EC 3.6.1.66). Catalysed by XTP/dITP diphosphohydrolase: rdgB.
* dIDP <=> dITP. ATP + dIDP <=> ADP + dITP (R03530, EC 2.7.4.6). Catalysed by nucleoside-diphosphate kinase: ndk.
* dITP => 2'-Deoxyinosine 5'-phosphate. dITP + H2O <=> 2'-Deoxyinosine 5'-phosphate + Diphosphate (R03531, EC 3.6.1.66). Catalysed by XTP/dITP diphosphohydrolase: rdgB.
* 3'-AMP => Adenosine. 3'-AMP + H2O <=> Adenosine + Orthophosphate (R01562, EC 3.1.3.6). Catalysed by 5'/3'-nucleotidase: U9J23_18355.
* Guanosine 3'-phosphate => Guanosine. Guanosine 3'-phosphate + H2O <=> Guanosine + Orthophosphate (R02148, EC 3.1.3.6). Catalysed by 5'/3'-nucleotidase: U9J23_18355.
* Sulfate => Adenylyl sulfate. ATP + Sulfate <=> Diphosphate + Adenylyl sulfate (R00529, EC 2.7.7.4). Catalysed by bifunctional enzyme CysN/CysC: cysC (U9J23_08320); sulfate adenylyltransferase subunit 1: U9J23_15170; sulfate adenylyltransferase subunit 2: cysD (U9J23_08315), cysD (U9J23_15165).
* Adenylyl sulfate => 3'-Phosphoadenylyl sulfate. ATP + Adenylyl sulfate <=> ADP + 3'-Phosphoadenylyl sulfate (R00509, EC 2.7.1.25). Catalysed by bifunctional enzyme CysN/CysC: cysC.
* Adenylyl sulfate => P1,P4-Bis(5'-adenosyl)tetraphosphate. Adenylyl sulfate + ATP <=> Sulfate + P1,P4-Bis(5'-adenosyl)tetraphosphate (R01618, EC 2.7.7.53). Catalysed by ATP adenylyltransferase: U9J23_10535.

[Modules complete in this genome]
* De novo purine biosynthesis, PRPP + glutamine => IMP (M00048)
* Adenine ribonucleotide biosynthesis, IMP => ADP,ATP (M00049)
* Guanine ribonucleotide biosynthesis, IMP => GDP,GTP (M00050)
* Deoxyribonucleotide biosynthesis, ADP/GDP/CDP/UDP => dATP/dGTP/dCTP/dUTP (M00053)
* PRPP biosynthesis, ribose-5P => PRPP (M00005)
* Purine degradation, xanthine => urea (M00546)
